Cardiolipin Biosynthesis CL(i-13:0/14:0/19:0/20:0) (PW233134)

Organism: Homo sapiens
Category: Metabolic

Reactions among these elements:
1. Dihydroxyacetone phosphate + NADH => Glycerol 3-phosphate + NAD; enzyme: Glycerol-3-phosphate dehydrogenase [NAD(+)], cytoplasmic (GPD1)
2. Isotridecanoyl-CoA + Glycerol 3-phosphate => Coenzyme A + LysoPA(i-13:0/0:0); enzyme: Glycerol-3-phosphate acyltransferase (GPAM)

Proteins:
Glycerol-3-phosphate dehydrogenase [NAD(+)], cytoplasmic (GPD1, P21695); 1-Acyl-sn-glycerol-3-phosphate acyltransferase epsilon (AGPAT5, Q9NUQ2); Phosphatidate cytidylyltransferase 2 (CDS2, O95674); CDP-diacylglycerol--glycerol-3-phosphate 3-phosphatidyltransferase, mitochondrial (PGS1, Q32NB8); Phosphatidylglycerophosphatase and protein-tyrosine phosphatase 1 (PTPMT1, Q8WUK0); Cardiolipin synthase (CRLS1, Q9UJA2); Glycerol-3-phosphate acyltransferase

Genes in the diagram:
GPAM

Metabolites:
Coenzyme A; Cytidine monophosphate; Cytidine triphosphate; Dihydroxyacetone phosphate; Glycerol 3-phosphate; Hydrogen Ion; Isotridecanoyl-CoA; LysoPA(i-13:0/0:0); NAD; NADH; PG(16:0/16:0); Phosphate; Pyrophosphate; Tetradecanoyl-CoA ; Water

Summary:
Cardiolipin (CL) is an important component of the inner mitochondrial membrane where it constitutes about 20% of the total lipid composition. It is essential for the optimal function of numerous enzymes that are involved in mitochondrial energy metabolism (Wikipedia). Cardiolipin biosynthesis occurs mainly in the mitochondria, but there also exists an alternative synthesis route for CDP-diacylglycerol that takes place in the endoplasmic reticulum. This second route may supplement this pathway. All membrane-localized enzymes are coloured dark green in the image. First, dihydroxyacetone phosphate (or glycerone phosphate) from glycolysis is used by the cytosolic enzyme glycerol-3-phosphate dehydrogenase [NAD(+)] to synthesize sn-glycerol 3-phosphate. Second, the mitochondrial outer membrane enzyme glycerol-3-phosphate acyltransferase esterifies an acyl-group to the sn-1 position of sn-glycerol 3-phosphate to form 1-acyl-sn-glycerol 3-phosphate (lysophosphatidic acid or LPA). Third, the enzyme 1-acyl-sn-glycerol-3-phosphate acyltransferase converts LPA into phosphatidic acid (PA or 1,2-diacyl-sn-glycerol 3-phosphate) by esterifying an acyl-group to the sn-2 position of the glycerol backbone. PA is then transferred to the inner mitochondrial membrane to continue cardiolipin synthesis. Fourth, magnesium-dependent phosphatidate cytidylyltransferase catalyzes the conversion of PA into CDP-diacylglycerol. Fifth, CDP-diacylglycerol--glycerol-3-phosphate 3-phosphatidyltransferase synthesizes phosphatidylglycerophosphate (PGP). Sixth, phosphatidylglycerophosphatase and protein-tyrosine phosphatase dephosphorylates PGP to form phosphatidylglycerol (PG). Last, cardiolipin synthase catalyzes the synthesis of cardiolipin by transferring a phosphatidyl group from a second CDP-diacylglycerol to PG. It requires a divalent metal cation cofactor.

References:
PMID 16678169, PMID 21173190, PMID 22409430, PMID 18238778, PMID 16460752